Vibrio_cholerae_O1_biovar_eltor_str._N16961_SEED_model (yw595/SEED): Purine conversions
Organism: Vibrio cholerae O1 biovar El Tor str. N16961
28 reactions and 20 genes.

reaction | equation | compartment | EC | gene rule | PMID
rxn00097: ATP:AMP phosphotransferase | ATP + AMP ⇌ 2 ADP | cytosol | 2.7.4.3 | peg.973 | -
rxn01445: 2'-Deoxyguanosine 5'-monophosphate phosphohydrolase | H2O + dGMP → Phosphate + H+ + Deoxyguanosine | cytosol | 3.1.3.5 | (peg.2146) or (peg.2387) or (peg.3276) | -
rxn01352: dGTP triphosphohydrolase | H2O + dGTP ⇌ H+ + Deoxyguanosine + Triphosphate | cytosol | 3.1.5.1 | (peg.1954) or (peg.3045) | -
rxn01127: ATP:AMP phosphotransferase | ATP + dAMP ⇌ ADP + dADP | cytosol | 2.7.4.3 | peg.973 | -
rxn01507: 2'-Deoxyadenosine 5'-monophosphate phosphohydrolase | H2O + dAMP → Phosphate + H+ + Deoxyadenosine | cytosol | 3.1.3.5 | (peg.2146) or (peg.2387) or (peg.3276) | -
rxn01858: Deoxyadenosine aminohydrolase | H2O + H+ + Deoxyadenosine → NH3 + Deoxyinosine | cytosol | 3.5.4.4 | peg.2718 | -
rxn01985: Deoxyinosine:orthophosphate ribosyltransferase | Phosphate + H+ + Deoxyinosine ⇌ HYXN + deoxyribose-1-phosphate | cytosol | 2.4.2.4 | (peg.2318) or (peg.4088) | -
rxn01358: inosine:orthophosphate ribosyltransferase | Phosphate + H+ + Inosine ⇌ HYXN + Ribose 1-phosphate | cytosol | 2.4.2.15 | (peg.2318) or (peg.4088) | -
rxn00836: IMP:pyrophosphate phosphoribosyltransferase | PRPP + HYXN → PPi + IMP | cytosol | 2.4.2.8 | peg.576 | -
rxn00835: ATP:inosine 5'-phosphotransferase | ATP + Inosine ⇌ ADP + IMP | cytosol | 2.7.1.73 | (peg.1115) or (peg.3528) | -
rxn00834: IMP:NAD+ oxidoreductase | H2O + NAD + IMP ⇌ NADH + H+ + XMP | cytosol | 1.1.1.205 | peg.757 | -
rxn00917: Xanthosine-5'-phosphate:L-glutamine amido-ligase (AMP-forming) | H2O + ATP + L-Glutamine + XMP → PPi + AMP + L-Glutamate + H+ + GMP | cytosol | 6.3.5.2 | peg.758 | -
rxn00837: NADH:guanosine-5'-phosphate oxidoreductase(deaminating) | NADPH + 2 H+ + GMP → NADP + NH3 + IMP | cytosol | 1.7.1.7 | peg.2938 | -
rxn00838: IMP:L-aspartate ligase (GDP-forming) | GTP + L-Aspartate + IMP → Phosphate + GDP + 2 H+ + Adenylosuccinate | cytosol | 6.3.4.4 | peg.2571 | -
rxn00800: N6-(1,2-Dicarboxyethyl)AMP AMP-lyase | Adenylosuccinate ⇌ AMP + Fumarate | cytosol | 4.3.2.2 | peg.1112 | -
rxn00831: Inosine 5'-monophosphate phosphohydrolase | H2O + IMP → Phosphate + H+ + Inosine | cytosol | 3.1.3.5 | (peg.2146) or (peg.2387) or (peg.3276) | -
rxn00913: Guanosine 5'-monophosphate phosphohydrolase | H2O + GMP → Phosphate + H+ + Guanosine | cytosol | 3.1.3.5 | (peg.2146) or (peg.2387) or (peg.3276) | -
rxn00914: ATP:inosine 5'-phosphotransferase | ATP + Guanosine ⇌ ADP + GMP | cytosol | 2.7.1.73 | (peg.1115) or (peg.3528) | -
rxn01548: guanosine:orthophosphate ribosyltransferase | Phosphate + H+ + Guanosine ⇌ Guanine + Ribose 1-phosphate | cytosol | 2.4.2.15 | (peg.2318) or (peg.4088) | -
rxn00915: GMP:pyrophosphate phosphoribosyltransferase | PRPP + Guanine → PPi + GMP | cytosol | 2.4.2.7 | (peg.2249) or (peg.576) | -
rxn01649: Xanthosine:orthophosphate ribosyltransferase | Phosphate + H+ + Xanthosine ⇌ XAN + Ribose 1-phosphate | cytosol | 2.4.2.-, 2.4.2.1 | (peg.2318) or (peg.4088) | -
rxn01544: XMP:pyrophosphate phosphoribosyltransferase | PRPP + XAN → PPi + XMP | cytosol | 2.4.2.8 | (peg.2249) or (peg.576) | -
rxn01961: Xanthosine 5'-phosphate phosphohydrolase | H2O + XMP → Phosphate + H+ + Xanthosine | cytosol | 3.1.3.5 | (peg.2146) or (peg.2387) or (peg.3276) | -
rxn01138: Adenosine:orthophosphate ribosyltransferase | Phosphate + H+ + Adenosine ⇌ Adenine + Ribose 1-phosphate | cytosol | 2.4.2.1 | (peg.2318) or (peg.4088) | -
rxn00139: AMP:pyrophosphate phosphoribosyltransferase | PRPP + Adenine → PPi + AMP | cytosol | 2.4.2.8 | peg.1039 | -
rxn00132: Adenosine 5'-monophosphate phosphohydrolase | H2O + AMP → Phosphate + H+ + Adenosine | cytosol | 3.1.3.5 | (peg.2146) or (peg.2387) or (peg.3276) | -
rxn01137: Adenosine aminohydrolase | H2O + H+ + Adenosine → NH3 + Inosine | cytosol | 3.5.4.4 | peg.2718 | -
rxn00237: ATP:nucleoside-diphosphate phosphatransferase | ATP + GDP ⇌ ADP + GTP | cytosol | 2.7.4.6 | peg.746 | -